Cardiolipin Biosynthesis CL(18:1(9Z)/20:4(5Z,8Z,11Z,14Z)/20:4(5Z,8Z,11Z,14Z)/16:1(9Z)) (SMP0029139, PW030016)

Organism: Homo sapiens
Category: Metabolic

Summary
Cardiolipin (CL) is an important component of the inner mitochondrial membrane where it constitutes about 20% of the total lipid composition. It is essential for the optimal function of numerous enzymes that are involved in mitochondrial energy metabolism. (Wikipedia) Cardiolipin biosynthesis occurs mainly in the mitochondria, but there also exists an alternative synthesis route for CDP-diacylglycerol that takes place in the endoplasmic reticulum. This second route may supplement this pathway. All membrane-localized enzymes are coloured dark green in the image. First, dihydroxyacetone phosphate (or glycerone phosphate) from glycolysis is used by the cytosolic enzyme glycerol-3-phosphate dehydrogenase [NAD(+)] to synthesize sn-glycerol 3-phosphate. Second, the mitochondrial outer membrane enzyme glycerol-3-phosphate acyltransferase esterifies an acyl-group to the sn-1 position of sn-glycerol 3-phosphate to form 1-acyl-sn-glycerol 3-phosphate (lysophosphatidic acid or LPA). Third, the enzyme 1-acyl-sn-glycerol-3-phosphate acyltransferase converts LPA into phosphatidic acid (PA or 1,2-diacyl-sn-glycerol 3-phosphate) by esterifying an acyl-group to the sn-2 position of the glycerol backbone. PA is then transferred to the inner mitochondrial membrane to continue cardiolipin synthesis. Fourth, magnesium-dependent phosphatidate cytidylyltransferase catalyzes the conversion of PA into CDP-diacylglycerol. Fifth, CDP-diacylglycerol--glycerol-3-phosphate 3-phosphatidyltransferase synthesizes phosphatidylglycerophosphate (PGP). Sixth, phosphatidylglycerophosphatase and protein-tyrosine phosphatase dephosphorylates PGP to form phosphatidylglycerol (PG). Last, cardiolipin synthase catalyzes the synthesis of cardiolipin by transferring a phosphatidyl group from a second CDP-diacylglycerol to PG. It requires a divalent metal cation cofactor.

Proteins
Phosphatidate cytidylyltransferase 2 (CDS2, O95674); Cardiolipin synthase (CRLS1, Q9UJA2); CDP-diacylglycerol--glycerol-3-phosphate 3-phosphatidyltransferase, mitochondrial (PGS1, Q32NB8); Glycerol-3-phosphate acyltransferase 1, mitochondrial (GPAM, Q9HCL2); Glycerol-3-phosphate dehydrogenase [NAD(+)], cytoplasmic (GPD1, P21695); Phosphatidylglycerophosphatase and protein-tyrosine phosphatase 1 (PTPMT1, Q8WUK0); 1-acyl-sn-glycerol-3-phosphate acyltransferase epsilon (AGPAT5, Q9NUQ2)

Metabolites
Arachidonyl-CoA; CDP-DG(18:1(9Z)/20:4(5Z,8Z,11Z,14Z)); CDP-DG(20:4(5Z,8Z,11Z,14Z)/16:1(9Z)); CL(18:1(9Z)/20:4(5Z,8Z,11Z,14Z)/20:4(5Z,8Z,11Z,14Z)/16:1(9Z)); Coenzyme A; Cytidine monophosphate; Cytidine triphosphate; Dihydroxyacetone phosphate; Glycerol 3-phosphate; Hydrogen Ion; LPA(18:1(9Z)/0:0); NAD; NADH; Oleoyl-CoA; PA(18:1(9Z)/20:4(5Z,8Z,11Z,14Z)); PG(18:1(9Z)/20:4(5Z,8Z,11Z,14Z)); PGP(18:1(9Z)/20:4(5Z,8Z,11Z,14Z)); Phosphate; Pyrophosphate; Water

Reactions
1. NADH + Dihydroxyacetone phosphate + Hydrogen Ion => NAD + Glycerol 3-phosphate; catalysed by Glycerol-3-phosphate dehydrogenase [NAD(+)], cytoplasmic (GPD1)
2. Oleoyl-CoA + Glycerol 3-phosphate => Coenzyme A + LPA(18:1(9Z)/0:0); catalysed by Glycerol-3-phosphate acyltransferase 1, mitochondrial (GPAM)
3. LPA(18:1(9Z)/0:0) + Arachidonyl-CoA => PA(18:1(9Z)/20:4(5Z,8Z,11Z,14Z)) + Coenzyme A; catalysed by 1-acyl-sn-glycerol-3-phosphate acyltransferase epsilon (AGPAT5)
4. PA(18:1(9Z)/20:4(5Z,8Z,11Z,14Z)) + Cytidine triphosphate => CDP-DG(18:1(9Z)/20:4(5Z,8Z,11Z,14Z)) + Pyrophosphate; catalysed by Phosphatidate cytidylyltransferase 2 (CDS2); EC 2.7.7.41
5. CDP-DG(18:1(9Z)/20:4(5Z,8Z,11Z,14Z)) + Glycerol 3-phosphate => Cytidine monophosphate + PGP(18:1(9Z)/20:4(5Z,8Z,11Z,14Z)); catalysed by CDP-diacylglycerol--glycerol-3-phosphate 3-phosphatidyltransferase, mitochondrial (PGS1); EC 2.7.8.5
6. Water + PGP(18:1(9Z)/20:4(5Z,8Z,11Z,14Z)) => Phosphate + PG(18:1(9Z)/20:4(5Z,8Z,11Z,14Z)); catalysed by Phosphatidylglycerophosphatase and protein-tyrosine phosphatase 1 (PTPMT1)
7. CDP-DG(20:4(5Z,8Z,11Z,14Z)/16:1(9Z)) + PG(18:1(9Z)/20:4(5Z,8Z,11Z,14Z)) => Cytidine monophosphate + CL(18:1(9Z)/20:4(5Z,8Z,11Z,14Z)/20:4(5Z,8Z,11Z,14Z)/16:1(9Z)); catalysed by Cardiolipin synthase (CRLS1)

Linked pathways
Glycolysis via Dihydroxyacetone phosphate

References
PMID 16678169, PMID 21173190, PMID 22409430, PMID 18238778, PMID 16460752, PMID 24549054, PMID 7772607, PMID 14702039, PMID 17974005